glycogen degradation I in an organism or community that the file does not name
Subsystem of output_orthofinder_from_IAI1 (PaulineGHG/aucomana), a genome-scale metabolic model of an organism or community that the file does not name. It holds 5 reactions and 7 genes.

- a glycogen + phosphate => an α-limit dextrin + α-D-glucopyranose 1-phosphate in the cytosol. maltodextrin phosphorylase, encoded by (EcHS_A3628) or (EcHS_A3615).
- α-D-glucopyranose 1-phosphate <=> D-glucopyranose 6-phosphate in the cytosol. phosphoglucomutase, encoded by EcHS_A0735.
- maltotetraose + D-glucopyranose <=> maltotriose + maltose in the cytosol. 4-alpha-glucanotransferase (amylomaltase), encoded by EcHS_A3614.
- maltotriose + H2O => maltose + D-glucopyranose in the cytosol. putative alpha-glucosidase, encoded by (EcHS_A3867) or (EcHS_A0473).
- D-glucopyranose + ATP => D-glucopyranose 6-phosphate + ADP + H+ in the cytosol. glucokinase, encoded by EcHS_A2525.

Genes: EcHS_A3614, EcHS_A2525, EcHS_A3628, EcHS_A3615, EcHS_A0735, EcHS_A3867, EcHS_A0473